One subsystem of Gut microbiome atlas model msp_0182, a genome-scale metabolic model of Firmicutes bacterium CAG:424 (metagenomic species pangenome msp_0182): 6 reactions.
The model file names no subsystems; reactions are grouped by the subsystem or pathway that their identifiers have in BiGG, VMH, KEGG or MetaCyc, so a group may be only a fragment of its pathway.

1. acetaldehyde:NAD+ oxidoreductase (CoA-acetylating), EC 1.2.1.10
   NAD + CoA + Acetaldehyde -> NADH + Acetyl-CoA + H+  (cytosol)

2. L-Phenylalanine:2-oxoglutarate aminotransferase, EC 2.6.1.1, 2.6.1.1, 2.6.1.9, 2.6.1.5, 2.6.1.57, 2.6.1.58, 2.6.1.9
   2-Oxoglutarate + L-Phenylalanine <-> L-Glutamate + Phenylpyruvate  (cytosol)

3. Succinyl-CoA:acetyl-CoA C-acyltransferase, EC 2.3.1.16, 2.3.1.174
   CoA + 3-Oxoadipyl-CoA -> Acetyl-CoA + Succinyl-CoA  (cytosol)

4. S-Adenosyl-L-methionine:caffeoyl-CoA 3-O-methyltransferase, EC 2.1.1.104
   S-Adenosyl-L-methionine + Caffeoyl-CoA -> S-Adenosyl-homocysteine + H+ + Feruloyl-CoA  (cytosol)

5. Phenylacetate:CoA ligase, EC 6.2.1.30
   ATP + CoA + PACT -> PPi + AMP + Phenylacetyl-CoA  (cytosol)

6. Phenylethylalcohol:NAD+ oxidoreductase, EC 1.1.1.90
   NADH + H+ + alpha-Tolualdehyde -> NAD + 2-phenylethanol  (cytosol)

Subsystem: Phenylalanine metabolism